One subsystem of KEGGModel (opencobra/cobratoolbox), a genome-scale metabolic model of an organism or community that the file does not name: 77 reactions.
The model file names no subsystems; reactions are grouped by the subsystem or pathway that their identifiers have in BiGG, VMH, KEGG or MetaCyc, so a group may be only a fragment of its pathway.

reaction | equation | compartment | EC | gene rule | PMID
L-Tyrosine:2-oxoglutarate aminotransferase | akg + L-Tyrosine ⇌ glu-L + 3-(4-Hydroxyphenyl)pyruvate | cytosol | - | - | -
4-Hydroxyphenylpyruvate:oxygen oxidoreductase | O2 + 3-(4-Hydroxyphenyl)pyruvate ⇌ CO2 + Homogentisate | cytosol | - | - | -
rxn07331 | Phytyl diphosphate + Homogentisate ⇌ Diphosphate + CO2 + 2-Methyl-6-phytylquinol | cytosol | - | - | -
rxn07332 | amet + 2-Methyl-6-phytylquinol ⇌ S-Adenosyl-L-homocysteine + 2,3-Dimethyl-5-phytylquinol | cytosol | - | - | -
rxn07333 | 2,3-Dimethyl-5-phytylquinol ⇌ yvite | cytosol | - | - | -
S-adenosyl-L-methionine:gamma-tocopherol 5-O-methyltransferase | amet + yvite ⇌ S-Adenosyl-L-homocysteine + Alpha-Tocopherol | cytosol | - | - | -
2-hexaprenyl-3-methyl-5-hydroxy-6-methoxy-1,4-benzoquinone methyltransferase, mitochondrial | amet + 2-Hexaprenyl-3-methyl-5-hydroxy-6-methoxy-1,4-benzoquinone ⇌ S-Adenosyl-L-homocysteine + Ubiquinone-6 | cytosol | - | - | -
S-adenosyl-L-methionine:3-hexaprenyl-4,5-dihydroxylate | amet + 3-Hexaprenyl-4,5-dihydroxybenzoate ⇌ H+ + S-Adenosyl-L-homocysteine + 3-Hexaprenyl-4-hydroxy-5-methoxybenzoate | cytosol | - | - | -
rxn04680 | 3-Hexaprenyl-4-hydroxy-5-methoxybenzoate ⇌ CO2 + 2-Hexaprenyl-6-methoxyphenol | cytosol | - | - | -
rxn03390 | O2 + 2-Hexaprenyl-6-methoxyphenol ⇌ H2O + 2-Hexaprenyl-6-methoxy-1,4-benzoquinone | cytosol | - | - | -
rxn03391 | amet + 2-Hexaprenyl-6-methoxy-1,4-benzoquinone ⇌ S-Adenosyl-L-homocysteine + 2-Hexaprenyl-3-methyl-6-methoxy-1,4-benzoquinone | cytosol | - | - | -
rxn03392 | O2 + H+ + Nicotinamide adenine dinucleotide phosphate - reduced + 2-Hexaprenyl-3-methyl-6-methoxy-1,4-benzoquinone ⇌ H2O + Nicotinamide adenine dinucleotide phosphate + 2-Hexaprenyl-3-methyl-5-hydroxy-6-methoxy-1,4-benzoquinone | cytosol | - | - | -
2-octaprenyl-6-hydroxyphenol methylase | amet + 2-Octaprenyl-6-hydroxyphenol ⇌ S-Adenosyl-L-homocysteine + 2-Octaprenyl-6-methoxyphenol | cytosol | - | - | -
rxn03396 | O2 + Nicotinamide adenine dinucleotide phosphate - reduced + 2-Octaprenyl-6-methoxyphenol ⇌ H2O + Nicotinamide adenine dinucleotide phosphate + 2-Octaprenyl-6-methoxy-1,4-benzoquinone | cytosol | - | - | -
R04990 | amet + 2-Octaprenyl-6-methoxy-1,4-benzoquinone ⇌ S-Adenosyl-L-homocysteine + 2-Octaprenyl-3-methyl-6-methoxy-1,4-benzoquinone | cytosol | - | - | -
2-Octaprenyl-3-methyl-6-methoxy-1,4-benzoquinone ,NADPH2:oxygen | O2 + H+ + Nicotinamide adenine dinucleotide phosphate - reduced + 2-Octaprenyl-3-methyl-6-methoxy-1,4-benzoquinone ⇌ H2O + Nicotinamide adenine dinucleotide phosphate + 2-Octaprenyl-3-methyl-5-hydroxy-6-methoxy-1,4-benzoquinone | cytosol | - | - | -
3-demethylubiquinone-9 3-o-methyltransferase | amet + 2-Octaprenyl-3-methyl-5-hydroxy-6-methoxy-1,4-benzoquinone ⇌ S-Adenosyl-L-homocysteine + Ubiquinone-8 | cytosol | - | - | -
s-adenosylmethione:2-demethylmenaquinol methyltransferase | amet + 2-Demethylmenaquinone 8 ⇌ S-Adenosyl-L-homocysteine + mqn8 | cytosol | - | - | -
rxn04674 | amet + Demethylphylloquinone ⇌ S-Adenosyl-L-homocysteine + phyQ | cytosol | - | - | -
S-adenosyl-L-methionine:2-nonaprenyl-3-methyl-5-hydroxy-6-methoxy- | amet + 3-Demethylubiquinone-9 ⇌ S-Adenosyl-L-homocysteine + Ubiquinone-9 | cytosol | - | - | -
rxn07335 | amet + delta-Tocopherol ⇌ S-Adenosyl-L-homocysteine + beta-Tocopherol | cytosol | - | - | -
rxn07339 | beta-Tocopherol ⇌ Alpha-Tocopherol | cytosol | - | - | -
S-adenosyl-L-methionine:3-polyprenylcatechol 1-O-methyltransferase | amet + 3-Polyprenylcatechol ⇌ S-Adenosyl-L-homocysteine + 2-Polyprenyl-6-methoxyphenol | cytosol | - | - | -
3-polyprenyl-4-hydroxy-5-methoxybenzoate carboxy-lyase(2-polyprenyl-6-methoxyphenol-forming) | 3-Polyprenyl-4-hydroxy-5-methoxybenzoate ⇌ CO2 + 2-Polyprenyl-6-methoxyphenol | cytosol | - | - | -
R08773 | O2 + 2-Polyprenyl-6-methoxyphenol ⇌ H2O + 2-Polyprenyl-6-methoxy-1,4-benzoquinone | cytosol | - | - | -
R08774 | amet + 2-Polyprenyl-6-methoxy-1,4-benzoquinone ⇌ S-Adenosyl-L-homocysteine + 2-Polyprenyl-3-methyl-6-methoxy-1,4-benzoquinone | cytosol | - | - | -
R08775 | O2 + H+ + Nicotinamide adenine dinucleotide phosphate - reduced + 2-Polyprenyl-3-methyl-6-methoxy-1,4-benzoquinone ⇌ H2O + Nicotinamide adenine dinucleotide phosphate + 2-Polyprenyl-3-methyl-5-hydroxy-6-methoxy-1,4-benzoquinone | cytosol | - | - | -
R08781 | amet + 2-Polyprenyl-3-methyl-5-hydroxy-6-methoxy-1,4-benzoquinone ⇌ q8 + S-Adenosyl-L-homocysteine | cytosol | - | - | -
S-adenosyl-L-methionine:3-Polyprenyl-4,5-dihydroxylate5-O-methyltransferase | amet + 3-Polyprenyl-4,5-dihydroxybenzoate ⇌ S-Adenosyl-L-homocysteine + 3-Polyprenyl-4-hydroxy-5-methoxybenzoate | cytosol | - | - | -
R08783 | amet + 2-Methyl-6-solanyl-1,4-benzoquinol ⇌ S-Adenosyl-L-homocysteine + Plastoquinone A | cytosol | - | - | -
2-Methyl-3-phytyl-1,4-naphthoquinone:oxidized-dithiothreitol | H2O + phyQ + Oxidized dithiothreitol ⇌ Vitamin K1 oxide + dtt | cytosol | - | - | -
rxn12005 | H2O + Vitamin K1 oxide + Gla protein ⇌ CO2 + O2 + Phytonadiol + Gla protein precursor | cytosol | - | - | -
rxn11994 | AH2 + phyQ ⇌ A + Phytonadiol | cytosol | - | - | -
rxn11156 | H+ + Nicotinamide adenine dinucleotide - reduced + mqn8 ⇌ Nicotinamide adenine dinucleotide + mql8 | cytosol | - | - | -
R08596 | 1,4-Dihydroxy-6-naphthoate ⇌ mqn8 | cytosol | - | - | -
rxn07334 | 2-Methyl-6-phytylquinol ⇌ delta-Tocopherol | cytosol | - | - | -
all-trans-nonaprenyl-diphosphate:homogentisate nonaprenyltransferase(decarboxylating) | Homogentisate + Solanesyl diphosphate ⇌ Diphosphate + CO2 + 2-Methyl-6-solanyl-1,4-benzoquinol | cytosol | - | - | -
4-hydroxyphenyllactate:NAD+ oxidoreductase | Nicotinamide adenine dinucleotide + 3 4 Hydroxyphenyl lactate C9H9O4 ⇌ H+ + Nicotinamide adenine dinucleotide - reduced + 3-(4-Hydroxyphenyl)pyruvate | cytosol | - | - | -
trans-cinnamate,NADPH:oxygen oxidoreductase (4-hydroxylating) | O2 + H+ + Nicotinamide adenine dinucleotide phosphate - reduced + Trans-Cinnamate ⇌ H2O + Nicotinamide adenine dinucleotide phosphate + 4-Coumarate | cytosol | - | - | -
4-Coumarate:CoA ligase (AMP-forming) | ATP C10H12N5O13P3 + Coenzyme A + 4-Coumarate ⇌ Diphosphate + AMP C10H12N5O7P + P coumaroyl CoA C30H38N7O18P3S1 | cytosol | - | - | -
R08767 | H2O + Nicotinamide adenine dinucleotide + Coenzyme A + P coumaroyl CoA C30H38N7O18P3S1 ⇌ H+ + Nicotinamide adenine dinucleotide - reduced + Acetyl-CoA + 4-Hydroxybenzoyl-CoA | cytosol | - | - | -
4-Hydroxybenzoyl-CoA hydrolase | H2O + 4-Hydroxybenzoyl-CoA ⇌ Coenzyme A + 4hbz | cytosol | - | - | -
chorismate pyruvate-lyase (4-hydroxybenzoate-forming) | pyr + 4hbz ⇌ chor | cytosol | - | - | -
Chorismate hydroxymutase | chor ⇌ Isochorismate | cytosol | - | - | -
2-succinyl-5-enolpyruvyl-6-hydroxy-3-cyclohexene-1-carboxylate | akg + Isochorismate ⇌ CO2 + 2-succinyl-5-enolpyruvyl-6-hydroxy-3-cyclohexene-1-carboxylate | cytosol | - | - | -
2-succinyl-6-hydroxy-2,4-cyclohexadiene-1-carboxylate synthase | 2-succinyl-5-enolpyruvyl-6-hydroxy-3-cyclohexene-1-carboxylate ⇌ pyr + 2-Succinyl-6-hydroxy-2,4-cyclohexadiene-1-carboxylate | cytosol | - | - | -
O-succinylbenzoate-CoA synthase | H2O + O-Succinylbenzoate ⇌ 2-Succinyl-6-hydroxy-2,4-cyclohexadiene-1-carboxylate | cytosol | - | - | -
UDPglucose:4-hydroxybenzoate 4-O-beta-D-glucosyltransferase | udpg + 4hbz ⇌ UDP C9H11N2O12P2 + 4-(beta-D-Glucosyloxy)benzoate | cytosol | - | - | -
4-(beta-D-glucosyloxy)benzoate glucohydrolase | H2O + 4-(beta-D-Glucosyloxy)benzoate ⇌ D-Glucose + 4hbz | cytosol | - | - | -
Polyisopentenylpyrolinate:4-hydroxybenzoate nonaprenyltransferase | 4hbz + Polyprenyl diphosphate ⇌ Diphosphate + 4-Hydroxy-3-polyprenylbenzoate | cytosol | - | - | -
rxn11642 | CO2 + 2-Polyprenylphenol ⇌ 4-Hydroxy-3-polyprenylbenzoate | cytosol | - | - | -
R08770 | O2 + 4-Hydroxy-3-polyprenylbenzoate ⇌ 3-Polyprenyl-4,5-dihydroxybenzoate | cytosol | - | - | -
Hydroxybenzoate octaprenyltransferase | 4hbz + All-trans-Octaprenyl diphosphate ⇌ Diphosphate + 3-Octaprenyl-4-hydroxybenzoate | cytosol | - | - | -
Octaprenyl-hydroxybenzoate decarboxylase | 3-Octaprenyl-4-hydroxybenzoate ⇌ CO2 + 2oph | cytosol | - | - | -
rxn03394 | O2 + H+ + Nicotinamide adenine dinucleotide phosphate - reduced + 2oph ⇌ H2O + Nicotinamide adenine dinucleotide phosphate + 2-Octaprenyl-6-hydroxyphenol | cytosol | - | - | -
rxn03894 | 4hbz + all-trans-Hexaprenyl diphosphate ⇌ Diphosphate + 3-Hexaprenyl-4-hydroxybenzoate | cytosol | - | - | -
rxn04679 | O2 + 3-Hexaprenyl-4-hydroxybenzoate ⇌ 3-Hexaprenyl-4,5-dihydroxybenzoate | cytosol | - | - | -
solanesyl-diphosphate:4-hydroxybenzoate nonaprenyltransferase | 4hbz + Solanesyl diphosphate ⇌ Diphosphate + Nonaprenyl-4-hydroxybenzoate | cytosol | - | - | -
4-hydroxybenzoate geranyltransferase | 4hbz + grdp ⇌ Diphosphate + 3-[(2E)-3,7-dimethylocta-2,6-dien-1-yl]-4-hydroxybenzoate | cytosol | - | - | -
R09041 | 3-[(2E)-3,7-dimethylocta-2,6-dien-1-yl]-4-hydroxybenzoate ⇌ Geranylhy droquinone | cytosol | - | - | -
GHQ 3''-hydroxylase | O2 + H+ + Nicotinamide adenine dinucleotide phosphate - reduced + Geranylhy droquinone ⇌ H2O + Nicotinamide adenine dinucleotide phosphate + 2-[(2Z)-3-(hydroxymethyl)-7-methylocta-2,6-dien-1-yl]benzene-1,4-diol | cytosol | - | - | -
R09043 | 2-[(2Z)-3-(hydroxymethyl)-7-methylocta-2,6-dien-1-yl]benzene-1,4-diol ⇌ Deoxyshikonin | cytosol | - | - | -
R09044 | Deoxyshikonin ⇌ Shikonin | cytosol | - | - | -
R09045 | Geranylhy droquinone ⇌ Dihydroshikonofuran | cytosol | - | - | -
R09046 | Dihydroshikonofuran ⇌ Dihydroechinofuran | cytosol | - | - | -
4-hydroxycinnamate formation | 3 4 Hydroxyphenyl lactate C9H9O4 ⇌ H2O + 4-Coumarate | cytosol | - | - | -
O-Succinylbenzoate:CoA ligase (AMP-forming) | ATP C10H12N5O13P3 + Coenzyme A + O-Succinylbenzoate ⇌ Diphosphate + AMP C10H12N5O7P + O-Succinylbenzoyl-CoA | cytosol | - | - | -
rxn03755 | O-Succinylbenzoyl-CoA ⇌ Coenzyme A + Spirodilactone | cytosol | - | - | -
rxn03754 | O-Succinylbenzoate ⇌ H2O + Spirodilactone | cytosol | - | - | -
rxn05024 | O-Succinylbenzoyl-CoA ⇌ H2O + 1,4-dihydroxy-2-napthoyl-CoA | cytosol | - | - | -
rxn05023 | H2O + 1,4-dihydroxy-2-napthoyl-CoA ⇌ Coenzyme A + dhna | cytosol | - | - | -
rxn06943 | dhna + All-trans-Octaprenyl diphosphate ⇌ Diphosphate + CO2 + 2-Demethylmenaquinone 8 | cytosol | - | - | -
rxn04673 | Phytyl diphosphate + dhna ⇌ Diphosphate + CO2 + Demethylphylloquinone | cytosol | - | - | -
futalosine ribohydrolase | H2O + Futalosine ⇌ hxan + Dehypoxanthine futalosine | cytosol | - | - | -
R08588 | Dehypoxanthine futalosine ⇌ Cyclic de-hypoxanthine futalosine | cytosol | - | - | -
R08589 | Cyclic de-hypoxanthine futalosine ⇌ 1,4-Dihydroxy-6-naphthoate | cytosol | - | - | -
2-polyprenylphenol,NADPH:oxygen oxidoreductase (6-hydroxylating) | O2 + Nicotinamide adenine dinucleotide phosphate - reduced + 2-Polyprenylphenol ⇌ H2O + Nicotinamide adenine dinucleotide phosphate + 3-Polyprenylcatechol | cytosol | - | - | -

Subsystem: Ubiquinone and other terpenoid-quinone biosynthesis